A KEGG organism pathway
Organism: Pasteurella multocida subsp. multocida 3480 (Prokaryotes > Bacteria > other Gammaproteobacteria > Pasteurella)
Genes are placed on KEGG's reference pathway by orthology. The organism may not use every step.

Reactions:
- L-Tyrosine <=> 3-(4-Hydroxyphenyl)pyruvate. L-Tyrosine + 2-Oxoglutarate <=> 3-(4-Hydroxyphenyl)pyruvate + L-Glutamate (R00734, EC 2.6.1.1, 2.6.1.9). Catalysed by aspartate aminotransferase: NT08PM_0677; histidinol-phosphate aminotransferase: NT08PM_0422, NT08PM_2267.
- Prephenate => 3-(4-Hydroxyphenyl)pyruvate. Prephenate + NAD+ <=> 3-(4-Hydroxyphenyl)pyruvate + CO2 + NADH + H+ (R01728, EC 1.3.1.12). Catalysed by chorismate mutase / prephenate dehydrogenase: NT08PM_0611.

Name of this pathway: Novobiocin biosynthesis - Pasteurella multocida subsp. multocida 3480
KEGG pathway pul00401
Class: Metabolism > Biosynthesis of other secondary metabolites
